AGORA2 Lactobacillus salivarius CECT 5713: Folate metabolism
Organism: Lactobacillus salivarius CECT 5713
18 reactions and 18 genes.
Reactions are grouped by the subsystem they have in other AGORA2 strains.

1. 5-Formyltetrahydrofolate:L-glutamate N-formiminotransferase
   5-formyltetrahydrofolate(2-) + L-glutamate <-> H+ + N-Formyl-L-glutamate + 5,6,7,8-Tetrahydrofolate  (cytoplasm)
   Genes: HN6_RS03410 or WP_014568293.1

2. Dihydrofolate Reductase, EC 1.5.1.3
   7,8-Dihydrofolate + H+ + NADPH <-> NADP+ + 5,6,7,8-Tetrahydrofolate  (cytoplasm)
   Genes: HN6_RS03895

3. TetrahydrofolateL-glutamate gamma-ligase (ADP-forming), EC 6.3.2.17
   ATP + L-glutamate + 5,6,7,8-Tetrahydrofolate -> ADP + H+ + phosphate + Tetrahydrofolyl-[Glu](2)  (cytoplasm)
   Genes: HN6_RS05705 and HN6_RS05705

4. Formate-Tetrahydrofolate Ligase, EC 6.3.2.17
   ATP + Formate + 5,6,7,8-Tetrahydrofolate -> 10-Formyltetrahydrofolate + ADP + phosphate  (cytoplasm)
   Genes: WP_014568387.1 or HN6_RS04550

5. Folylpolyglutamate Synthetase (10Fthf), EC 6.3.2.17
   10-Formyltetrahydrofolate + ATP + 4 L-glutamate -> 10-formyltetrahydrofolate-[Glu](5) + ADP + 3 H2O + H+ + phosphate  (cytoplasm)
   Genes: HN6_RS05705 and HN6_RS05705

6. Methenyltetrahydrofolate Cyclohydrolase, EC 3.5.4.9
   H2O + 5,10-Methenyltetrahydrofolate <-> 10-Formyltetrahydrofolate + H+  (cytoplasm)
   Genes: WP_014568387.1 or HN6_RS04550 or (HN6_RS02995 and HN6_RS02995)

7. Glutamate formiminotransferase (EC 2.1.2.5) @ Glutamate formyltransferase
   5-Formiminotetrahydrofolate + L-glutamate <-> N-Formimidoyl-L-glutamate + H+ + 5,6,7,8-Tetrahydrofolate  (cytoplasm)
   Genes: HN6_RS03410 or WP_014568293.1

8. Glycine Cleavage System, EC 2.1.2.10
   Glycine + NAD+ + 5,6,7,8-Tetrahydrofolate -> CO2 + 5,10-Methylenetetrahydrofolate + NADH + Ammonium  (cytoplasm)
   Genes: purN [WP_003709972.1] or HN6_RS03690

9. methylenetetrahydrofolate reductase NADPH2, EC 1.5.1.20
   5-Methyltetrahydrofolate + NADP+ <-> 2 H+ + 5,10-Methylenetetrahydrofolate + NADPH  (cytoplasm)

10. Methylenetetrahydrofolate Dehydrogenase (NADP), EC 1.5.1.5
   5,10-Methylenetetrahydrofolate + NADP+ <-> 5,10-Methenyltetrahydrofolate + NADPH  (cytoplasm)
   Genes: HN6_RS02995 and HN6_RS02995

11. aminomethyltransferase
   5-formyltetrahydrofolate(2-) + H+ <-> H2O + 5,10-Methenyltetrahydrofolate  (cytoplasm)
   Genes: purN [WP_003709972.1] or HN6_RS03690

12. rxn03005
   N2-Formyl-N1-(5-phospho-D-ribosyl)glycinamide + 2 H+ + 5,6,7,8-Tetrahydrofolate <-> N1-(5-Phospho-D-ribosyl)glycinamide + H2O + 5,10-Methenyltetrahydrofolate  (cytoplasm)
   Genes: HN6_RS03690 or purN [WP_003709972.1]

13. 4-aminobenzoate synthase, EC 4.1.3.38
   4-amino-4-deoxychorismate -> 4-Aminobenzoate + H+ + Pyruvate  (cytoplasm)
   Genes: WP_003707868.1

14. alkaline phosphatase (Dihydroneopterin), EC 3.1.3.1
   7,8-dihydroneopterin 3-triphosphate(4-) + 3 H2O -> Dihydroneopterin + 2 H+ + 3 phosphate  (cytoplasm)
   Genes: WP_014568383.1 or HN6_RS07010 or WP_014568639.1 or WP_014568239.1

15. Meso-diaminopimelate D-dehydrogenase, EC 1.4.1.16
   meso-2,6-Diaminoheptanedioate + H2O + NADP+ <-> H+ + L-2-Amino-6-oxopimelate + NADPH + Ammonium  (cytoplasm)
   Genes: WP_011476262.1

16. dihydrofolate synthase, EC 6.3.2.12
   ATP + Dihydropteroate + L-glutamate -> ADP + 7,8-Dihydrofolate + H+ + phosphate  (cytoplasm)
   Genes: HN6_RS05705 and HN6_RS05705

17. dihydrofolate reductase, EC 1.5.1.3
   7,8-Dihydrofolate + NADP+ <-> Folate + NADPH  (cytoplasm)
   Genes: HN6_RS03895

18. 5-Formethyltetrahydrofolate Cyclo-Ligase, EC 6.3.3.2
   5-formyltetrahydrofolate(2-) + ATP -> ADP + 5,10-Methenyltetrahydrofolate + phosphate  (cytoplasm)
   Genes: HN6_RS03075 or PTA89_RS03090 [WP_003705938.1] or PTA89_RS00930 [WP_003709201.1]